One subsystem of KBase model GCF_001610955.1, a genome-scale metabolic model of Geobacillus thermoleovorans: 3 reactions and 3 genes.
The model file names no subsystems; reactions are grouped by the subsystem or pathway that their identifiers have in BiGG, VMH, KEGG or MetaCyc, so a group may be only a fragment of its pathway.

1. 6-Carboxyhexanoyl-CoA:L-alanine C-carboxyhexanoyltransferase (decarboxylating), EC 2.3.1.47
   L-Alanine + H+ + Pimeloyl-CoA => CoA + CO2 + 8-Amino-7-oxononanoate  (cytosol)
   Genes: bioF

2. S-Adenosyl-L-methionine:8-amino-7-oxononanoate aminotransferase, EC 2.6.1.62
   S-Adenosyl-L-methionine + 8-Amino-7-oxononanoate <=> 7-8-Diaminononanoate + S-Adenosyl-4-methylthio-2-oxobutanoate  (cytosol)
   Genes: bioA

3. 7,8-Diaminononanoate:carbon-dioxide cyclo-ligase, EC 6.3.3.3
   ATP + CO2 + 7-8-Diaminononanoate => ADP + Phosphate + 3 H+ + Dethiobiotin  (cytosol)
   Genes: bioD

Subsystem: Biotin metabolism